One subsystem of SRR9274942.asm1 (Gibbons-Lab/2021_microbiome_course_data), a genome-scale metabolic model of an organism or community that the file does not name: 45 reactions and 28 genes.
The model file names no subsystems; reactions are grouped by the subsystem or pathway that their identifiers have in BiGG, VMH, KEGG or MetaCyc, so a group may be only a fragment of its pathway.

reaction | equation | compartment | EC | gene rule | PMID
L arabinitol transport via passive diffusion | L Arabinitol [extracellular space] ⇌ L Arabinitol [cytosol] | several | - | - | -
4 aminobutyrate reversible transport in via proton symport | 4-Aminobutanoate [extracellular space] + H+ [extracellular space] → 4-Aminobutanoate [cytosol] + H+ [cytosol] | several | - | k141_18_76 | -
Acetaldehyde reversible transport | Acetaldehyde [extracellular space] ⇌ Acetaldehyde [cytosol] | several | - | none (spontaneous) | -
N-acetyl-D-mannosamine transport via PTS | N-Acetyl-D-mannosamine [extracellular space] + Phosphoenolpyruvate [cytosol] → N-Acetyl-D-mannosamine 6-phosphate [cytosol] + Pyruvate [cytosol] | several | - | k141_19_134 | -
N-acetylneuraminate proton symport | N-Acetylneuraminate [extracellular space] + H+ [extracellular space] → N-Acetylneuraminate [cytosol] + H+ [cytosol] | several | - | k141_30_3 | -
2 oxoglutarate reversible transport via symport | 2-Oxoglutarate [extracellular space] + H+ [extracellular space] → 2-Oxoglutarate [cytosol] + H+ [cytosol] | several | - | k141_31_92 or k141_37_636 | -
L alanine reversible transport via proton symport | L-Alanine [extracellular space] + H+ [extracellular space] → L-Alanine [cytosol] + H+ [cytosol] | several | - | k141_31_103 | -
Alanine-Sodium symporter | L-Alanine [extracellular space] + Sodium [extracellular space] → L-Alanine [cytosol] + Sodium [cytosol] | several | - | k141_19_2 or k141_31_103 or k141_37_467 | -
L arganine reversible transport via proton symport | L-Arginine [extracellular space] + H+ [extracellular space] → L-Arginine [cytosol] + H+ [cytosol] | several | - | k141_18_76 or k141_37_467 | -
ARGtiDF | L-Arginine [extracellular space] ⇌ L-Arginine [cytosol] | several | - | k141_19_2 or k141_37_467 | -
Benzoate transport (diffusion) | Benzoate [extracellular space] ⇌ Benzoate [cytosol] | several | - | none (spontaneous) | -
CO2 transporter via diffusion | CO2 [extracellular space] ⇌ CO2 [cytosol] | several | - | none (spontaneous) | -
Deoxycytidine transport in via proton symport | Deoxycytidine [extracellular space] + H+ [extracellular space] → Deoxycytidine [cytosol] + H+ [cytosol] | several | - | - | -
Deoxyribose transport via ABC system | ATP [cytosol] + Deoxyribose [extracellular space] + H2O [cytosol] → ADP [cytosol] + Deoxyribose [cytosol] + H+ [cytosol] + Phosphate [cytosol] | several | - | k141_37_366 and k141_37_368 and k141_37_369 | -
Ethanolamine transport via diffusion  extracellular | Ethanolamine [extracellular space] ⇌ Ethanolamine [cytosol] | several | - | - | -
Iron  II  transport | Fe2+ [extracellular space] → Fe2+ [cytosol] | several | - | k141_37_336 or k141_37_8 | -
Glycoaldehydye reversible transport | Glycolaldehyde [extracellular space] ⇌ Glycolaldehyde [cytosol] | several | - | - | -
Glyceraldehyde facilitated diffusion | D-Glyceraldehyde [extracellular space] ⇌ D-Glyceraldehyde [cytosol] | several | - | k141_18_29 | -
Glycolate transport via diffusion | Glycolate [extracellular space] ⇌ Glycolate [cytosol] | several | - | - | -
Glycerol transport via channel | Glycerol [cytosol] ⇌ Glycerol [extracellular space] | several | - | k141_18_29 | -
Glycine reversible transport via proton symport | Glycine [extracellular space] + H+ [extracellular space] → Glycine [cytosol] + H+ [cytosol] | several | - | k141_31_103 or k141_31_96 | -
Guanine reversible transport via proton symport | Guanine [extracellular space] + H+ [extracellular space] → Guanine [cytosol] + H+ [cytosol] | several | - | k141_19_16 | -
H2O transport via diffusion | H2O [extracellular space] ⇌ H2O [cytosol] | several | - | k141_18_29 (can also be spontaneous) | -
Hypoxanthine reversible transport via proton symport | H+ [extracellular space] + Hypoxanthine [extracellular space] → H+ [cytosol] + Hypoxanthine [cytosol] | several | - | k141_19_16 | -
Potassium reversible transport  via proton symport | H+ [extracellular space] + Potassium [extracellular space] → H+ [cytosol] + Potassium [cytosol] | several | - | k141_27_13 or k141_27_14 | -
L lysine reversible transport via proton symport | H+ [extracellular space] + L-Lysine [extracellular space] → H+ [cytosol] + L-Lysine [cytosol] | several | - | k141_18_76 | -
LYStiDF | L-Lysine [extracellular space] ⇌ L-Lysine [cytosol] | several | - | k141_18_76 or k141_19_2 or k141_37_467 | -
Maltotetraose transport via ABC system | ATP [cytosol] + H2O [cytosol] + Maltotetraose [extracellular space] → ADP [cytosol] + H+ [cytosol] + Maltotetraose [cytosol] + Phosphate [cytosol] | several | 3.6.3 | k141_21_15 and k141_21_16 | -
Maltose transport in via proton symport | H+ [extracellular space] + Maltose [extracellular space] → H+ [cytosol] + Maltose [cytosol] | several | - | k141_30_3 | -
D mannose transport in via proton symport | H+ [extracellular space] + D-Mannose [extracellular space] → H+ [cytosol] + D-Mannose [cytosol] | several | - | k141_21_41 or k141_27_348 or k141_30_3 | -
Sodium proton antiporter  HNA is 11 | H+ [extracellular space] + Sodium [cytosol] → H+ [cytosol] + Sodium [extracellular space] | several | - | k141_30_45 or k141_31_98 or k141_37_361 | -
Ammonia reversible transport | Ammonium [extracellular space] ⇌ Ammonium [cytosol] | several | - | k141_31_131 | -
Octadecenoate  n C181  transport in via uniport | Octadecenoate (n-C18:1) [extracellular space] ⇌ Octadecenoate (n-C18:1) [cytosol] | several | - | - | -
Phenylacetaldehyde transport  extracellular | Phenylacetaldehyde [cytosol] ⇌ Phenylacetaldehyde [extracellular space] | several | - | - | -
Heme transport | Protoheme [extracellular space] ⇌ Protoheme [cytosol] | several | - | - | -
L proline reversible transport via proton symport | H+ [extracellular space] + L-Proline [extracellular space] → H+ [cytosol] + L-Proline [cytosol] | several | - | k141_31_35 or k141_31_96 | -
Na+/Proline-L symporter | Sodium [extracellular space] + L-Proline [extracellular space] → Sodium [cytosol] + L-Proline [cytosol] | several | - | k141_31_35 | -
Spermidine transport in via proton antiport | H+ [extracellular space] + Spermidine [cytosol] → H+ [cytosol] + Spermidine [extracellular space] | several | - | - | -
Sucrose transport in via proton symport | H+ [extracellular space] + Sucrose [extracellular space] → H+ [cytosol] + Sucrose [cytosol] | several | - | k141_30_3 | -
Uracil transport via facilated diffusion | Uracil [extracellular space] ⇌ Uracil [cytosol] | several | - | k141_37_318 | -
Urea transport via facilitate diffusion | Urea [extracellular space] ⇌ Urea [cytosol] | several | - | k141_18_29 | -
D xylose reversible transport | D-Xylose [extracellular space] ⇌ D-Xylose [cytosol] | several | - | k141_27_348 | -
Ornithine transport via diffusion | Ornithine [extracellular space] ⇌ Ornithine [cytosol] | several | - | k141_19_2 or k141_37_467 | -
Putrescine/ornithine antiporter | Ornithine [cytosol] + Putrescine [extracellular space] ⇌ Ornithine [extracellular space] + Putrescine [cytosol] | several | - | k141_19_2 | -
Orntithine reversible transport in via proton symport | H+ [extracellular space] + Ornithine [extracellular space] → H+ [cytosol] + Ornithine [cytosol] | several | - | k141_18_76 | -

Subsystem: Transport, extracellular